AGORA2 Staphylococcus aureus subsp aureus CIG1524: Nucleotide salvage pathway
Organism: Staphylococcus aureus subsp aureus CIG1524
4 reactions and 4 genes.

- Adenine + 5-Phospho-alpha-D-ribose 1-diphosphate => AMP + Diphosphate in the cytosol. Adenine Phosphoribosyltransferase (EC 2.4.2.7, 2.4.2.8), encoded by DH38_RS14020.
- Guanine + 5-Phospho-alpha-D-ribose 1-diphosphate => GMP + Diphosphate in the cytosol. Guanine Phosphoribosyltransferase (EC 2.4.2.22, 2.4.2.7, 2.4.2.8), encoded by DH38_RS08915.
- Hypoxanthine + 5-Phospho-alpha-D-ribose 1-diphosphate => IMP + Diphosphate in the cytosol. Hypoxanthine Phosphoribosyltransferase (Hypoxanthine) (EC 2.4.2.8), encoded by DH38_RS08915.
- 5-Phospho-alpha-D-ribose 1-diphosphate + uracil => Diphosphate + UMP in the cytosol. uracil phosphoribosyltransferase (EC 2.4.2.9), encoded by (DH38_RS11825 or DH38_RS16460) and DH38_RS11825.

Genes: DH38_RS14020, DH38_RS08915, DH38_RS11825, DH38_RS16460